One subsystem of 1759399.3 (emmamglass/Bacterial_Pathogens_GENRE_Database), a genome-scale metabolic model of Streptococcus sp. A12: 3 reactions and 3 genes.
The model file names no subsystems; reactions are grouped by the subsystem or pathway that their identifiers have in BiGG, VMH, KEGG or MetaCyc, so a group may be only a fragment of its pathway.
Gene identifiers with a prefix, such as psuu:Psuf_007680, appear to be sequence matches in KEGG and can belong to other species.

reaction | equation | compartment | EC | gene rule | PMID
Rxnqt-4191.D | Thiamine phosphate + H2O => Thiamin + Phosphate + H+ | cytosol | 3.1.3.-, 3.1.3.100, 3.1.3.2 | psuu:Psuf_007680 or stra:ATM98_06070 | -
Thiamine Pyrophosphokinase | ATP + Thiamin <=> AMP + TPP + H+ | cytosol | 2.7.6.2 | stra:ATM98_06060 | -
Thiamin Diphosphate Phosphohydrolase | H2O + TPP <=> Phosphate + H+ + Thiamine phosphate | cytosol | 3.6.1.15 | psuu:Psuf_007680 or stra:ATM98_06070 | -

Genes: psuu:Psuf_007680, stra:ATM98_06070, stra:ATM98_06060

Subsystem: Thiamine metabolism